Glycerolipid metabolism in Helicobacter pylori Shi417
Subsystem of 1163739.3 (emmamglass/PATHGENN), a genome-scale metabolic model of Helicobacter pylori Shi417. It holds 5 reactions and 7 genes.
The model file names no subsystems; reactions are grouped by the subsystem or pathway that their identifiers have in BiGG, VMH, KEGG or MetaCyc, so a group may be only a fragment of its pathway.
The model names genes by KEGG entries, such as mhw:ACT01_07725. These are probably homologs, not this organism's own genes.

1. Phosphatidylglycerol:Membrane-Derived-Oligosaccharide-D-Glucose Glycerophosphotransferase (rxn06850_c), EC 2.7.8.20
   Phosphatidylglycerol + Diglucosyl-diacylglycerol <=> Glycerophosphoglycoglycerolipid + 1,2-Diacyl-sn-glycerol  (cytosol)
   Genes: mhw:ACT01_07725 or rxy:Rxyl_0854

2. ATP:1,2-diacylglycerol 3-phosphotransferase (rxn06139_c), EC 2.7.1.107
   ATP + 1,2-Diacyl-sn-glycerol <=> 1,2-diacyl-sn-glycerol 3-phosphate + ADP + H+  (cytosol)
   Genes: hhr:HPSH417_03360

3. Acyl-Coa:1-Acyl-Sn-Glycerol-3-Phosphate 2-O-Acyltransferase (rxn06140_c), EC 2.3.1.51
   CoA + 2 H+ + 1,2-diacyl-sn-glycerol 3-phosphate <=> 1-Acyl-sn-glycerol 3-phosphate + Acyl-CoA  (cytosol)
   Genes: hhr:HPSH417_06625

4. acyl-CoA:sn-glycerol-3-phosphate 1-O-acyltransferase (rxn05901_c), EC 2.3.1.15
   Glycerol-3-phosphate + Acyl-CoA + H+ <=> 1-Acyl-sn-glycerol 3-phosphate + CoA  (cytosol)
   Genes: hhq:HPSH169_00990 or hpyb:HPOKI102_07625

5. UDPglucose:1,2-diacylglycerol 3-D-glucosyltransferase (rxn06219_c), EC 2.4.1.157, 2.4.1.336
   UDP-glucose + 1,2-Diacyl-sn-glycerol <=> Glcbeta1->3acyl2Gro + UDP  (cytosol)
   Genes: mpz:Marpi_0366